One subsystem of Generated by homology with MetaCyc database (JunGeng/Microbiota-D3), a genome-scale metabolic model of Haemophilus parainfluenzae ATCC 33392: 3 reactions and 3 genes.

1. glucosamine 6-phosphate isomerase;glucosamine-6-phosphate deaminase, EC 3.5.99.6
   alpha-D-glucosamine 6-phosphate + H2O <=> ammonium + beta-D-fructofuranose 6-phosphate  (system)
   Genes: nagB [WP_005695562.1]
   Rhea 12175; KEGG R00765

2. N-acetylglucosamine kinase;N-acetyl-D-glucosamine kinase, EC 2.7.1.59
   ATP + N-Acetyl-D-glucosamine => ADP + N-Acetyl-D-glucosamine 6-phosphate + H+  (system)
   Genes: nagK [WP_005696343.1]
   Rhea 17418; KEGG R01201

3. N-acetylglucosamine-6-phosphate deacetylase, EC 3.5.1.25
   N-Acetyl-D-glucosamine 6-phosphate + H2O => acetate + D-Glucosamine phosphate  (system)
   Genes: nagA [WP_005695564.1]
   Rhea 22937; KEGG R02059

Subsystem: chitin derivatives degradation